# Cardiolipin Biosynthesis CL(10:0/15:0/17:0/18:2(9Z,11Z)) (SMP0177852)

Organism: Homo sapiens
Category: Metabolic

## Description
Cardiolipin (CL) is an important component of the inner mitochondrial membrane where it constitutes about 20% of the total lipid composition. It is essential for the optimal function of numerous enzymes that are involved in mitochondrial energy metabolism (Wikipedia). Cardiolipin biosynthesis occurs mainly in the mitochondria, but there also exists an alternative synthesis route for CDP-diacylglycerol that takes place in the endoplasmic reticulum. This second route may supplement this pathway. All membrane-localized enzymes are coloured dark green in the image. First, dihydroxyacetone phosphate (or glycerone phosphate) from glycolysis is used by the cytosolic enzyme glycerol-3-phosphate dehydrogenase [NAD(+)] to synthesize sn-glycerol 3-phosphate. Second, the mitochondrial outer membrane enzyme glycerol-3-phosphate acyltransferase esterifies an acyl-group to the sn-1 position of sn-glycerol 3-phosphate to form 1-acyl-sn-glycerol 3-phosphate (lysophosphatidic acid or LPA). Third, the enzyme 1-acyl-sn-glycerol-3-phosphate acyltransferase converts LPA into phosphatidic acid (PA or 1,2-diacyl-sn-glycerol 3-phosphate) by esterifying an acyl-group to the sn-2 position of the glycerol backbone. PA is then transferred to the inner mitochondrial membrane to continue cardiolipin synthesis. Fourth, magnesium-dependent phosphatidate cytidylyltransferase catalyzes the conversion of PA into CDP-diacylglycerol. Fifth, CDP-diacylglycerol--glycerol-3-phosphate 3-phosphatidyltransferase synthesizes phosphatidylglycerophosphate (PGP). Sixth, phosphatidylglycerophosphatase and protein-tyrosine phosphatase dephosphorylates PGP to form phosphatidylglycerol (PG). Last, cardiolipin synthase catalyzes the synthesis of cardiolipin by transferring a phosphatidyl group from a second CDP-diacylglycerol to PG. It requires a divalent metal cation cofactor.

## References
PMID 16678169, PMID 21173190, PMID 22409430, PMID 16460752, PMID 24549054, PMID 7772607, PMID 14702039, PMID 17974005